Pyruvate metabolism in an organism or community that the file does not name
Subsystem of SRR9220043.asm1 (Gibbons-Lab/2021_microbiome_course_data), a genome-scale metabolic model of an organism or community that the file does not name. It holds 11 reactions and 13 genes.
The model file names no subsystems; reactions are grouped by the subsystem or pathway that their identifiers have in BiGG, VMH, KEGG or MetaCyc, so a group may be only a fragment of its pathway.

reaction | equation | compartment | EC | gene rule | PMID
Acetate kinase | Acetate + ATP <=> Acetyl phosphate + ADP | cytosol | 2.7.2.1, 2.7.2.15 | k141_14_260 or k141_14_76 | -
Phosphotransacetylase | Acetyl-CoA + Phosphate <=> Acetyl phosphate + CoA | cytosol | 2.3.1.8 | k141_14_77 | -
Alcohol dehydrogenase (L-lactaldehyde) | L-Lactaldehyde + NAD+ <=> H+ + Methylglyoxal + NADH | cytosol | 1.1.1.21, 1.1.1.6, 1.1.1.78 | k141_12_13 | -
Aldose reductase (acetol) | Acetol cytosol + H+ + NADPH => (S)-Propane-1,2-diol + NADP+ | cytosol | - | k141_21_261 or k141_3_45 | -
Lactate racemase | L-Lactate <=> D-Lactate | cytosol | 5.1.2.1 | k141_11_144 | -
D-lactate dehydrogenase | D-Lactate + NAD+ <=> H+ + NADH + Pyruvate | cytosol | 1.1.1.28 | k141_21_249 | -
Pyruvate formate lyase | CoA + Pyruvate => Acetyl-CoA + Formate | cytosol | 2.3.1.54 | k141_11_17 or (k141_11_16 and k141_11_17) | -
Acetaldehyde dehydrogenase (acetylating) | Acetaldehyde + CoA + NAD+ <=> Acetyl-CoA + H+ + NADH | cytosol | 1.2.1.10 | k141_14_270 or k141_21_261 | -
Sodium transport out via ABC system | ATP [cytosol] + H2O [cytosol] + Sodium [cytosol] => ADP [cytosol] + H+ [cytosol] + Sodium [extracellular space] + Phosphate [cytosol] | several | 3.6.3.15, 3.6.3.7 | k141_11_74 | -
Alcohol dehydrogenase  reverse rxn  acetaldehyde   ethanol | Acetaldehyde + H+ + NADH <=> Ethanol + NAD+ | cytosol | 1.1.1.1, 1.1.1.71 | k141_12_13 or k141_21_348 | -
Alcohol dehydrogenase (ethanol) | Ethanol + NAD+ <=> Acetaldehyde + H+ + NADH | cytosol | 1.1.1.1, 1.1.1.71 | k141_12_13 or k141_14_270 or k141_21_261 or k141_21_348 | -